One subsystem of AGORA2 Ureaplasma urealyticum serovar 9 str ATCC 33175, a genome-scale metabolic model of Ureaplasma urealyticum serovar 9 str ATCC 33175, version 2.01: 4 reactions and 12 genes.

- 5-Deoxyadenosine + Water → 5-deoxyribose + Adenine in the cytosol. 5-deoxyadenosine nuclosidase, no gene assigned.
- N(2)-acetyl-L-ornithine + Carbamoyl phosphate → N-Acetyl-L-citrulline + hydrogenphosphate in the cytosol. N-acetylornithine carbamoyltransferase (EC 2.1.3.9), encoded by UUR9_RS00700 or WP_004026126.1. MetaNetX MNXR8742.
- 5-Methylthioadenosine + Water → 5-Methylthio-D-ribose + Adenine in the cytosol. methylthioadenosine nucleosidase (EC 3.2.2.16), encoded by UUR9_RS00840 and UUR9_RS00840. MetaNetX MNXR3638.
- Water + 2 proton + Urea → Carbon dioxide + 2 Ammonium in the cytosol. urease (EC 3.5.1.5), encoded by (UUR9_RS02585 and unknown gene and UUR9_RS02590) or ((UUR9_RS02575 or WP_004026116.1) and (WP_004025843.1 or UUR9_RS02570) and UUR9_RS02560 and (WP_004025586.1 or UUR9_RS02565)). MetaNetX MNXR84402.

Subsystem: Arginine and proline metabolism